A KEGG organism pathway
Organism: Sporosarcina oncorhynchi (Prokaryotes > Bacteria > Bacilli > Sporosarcina)
Derived from the reference map by orthology, which does not show that the pathway is active here.

[Reaction sequence 1]
1. Acetyl-[acyl-carrier protein] + Malonyl-[acyl-carrier protein] => Acetoacetyl-[acp]. Acetyl-[acyl-carrier protein] + Malonyl-[acyl-carrier protein] <=> Acetoacetyl-[acp] + CO2 + Acyl-carrier protein (R04355, EC 2.3.1.179). Catalysed by 3-oxoacyl-[acyl-carrier-protein] synthase II: fabF (QWT69_04670).
2. Acetoacetyl-[acp] => (3R)-3-Hydroxybutanoyl-[acyl-carrier protein]. (3R)-3-Hydroxybutanoyl-[acyl-carrier protein] + NADP+ <=> Acetoacetyl-[acp] + NADPH + H+ (R04533, EC 1.1.1.100). Catalysed by 3-oxoacyl-[acyl-carrier protein] reductase: QWT69_03120, QWT69_04475, QWT69_08825, fabG (QWT69_09300), fabG (QWT69_16385), QWT69_16875.
3. (3R)-3-Hydroxybutanoyl-[acyl-carrier protein] => But-2-enoyl-[acyl-carrier protein]. (3R)-3-Hydroxybutanoyl-[acyl-carrier protein] <=> But-2-enoyl-[acyl-carrier protein] + H2O (R04428, EC 4.2.1.59). Catalysed by 3-hydroxyacyl-[acyl-carrier-protein] dehydratase: fabZ (QWT69_02540).
4. But-2-enoyl-[acyl-carrier protein] => Butyryl-[acp]. Butyryl-[acp] + NAD+ <=> But-2-enoyl-[acyl-carrier protein] + NADH + H+ (R04429, EC 1.3.1.9). Catalysed by enoyl-[acyl-carrier protein] reductase I: QWT69_10370; enoyl-[acyl-carrier protein] reductase II: QWT69_13645. Alternatively: Butyryl-[acp] + NADP+ <=> But-2-enoyl-[acyl-carrier protein] + NADPH + H+ (R04430, EC 1.3.1.10). Catalysed by enoyl-[acyl-carrier protein] reductase I: QWT69_10370.
5. Butyryl-[acp] + Malonyl-[acyl-carrier protein] => 3-Oxohexanoyl-[acp]. Butyryl-[acp] + Malonyl-[acyl-carrier protein] <=> 3-Oxohexanoyl-[acp] + CO2 + Acyl-carrier protein (R04952, EC 2.3.1.179). Catalysed by 3-oxoacyl-[acyl-carrier-protein] synthase II: fabF.
6. 3-Oxohexanoyl-[acp] => (3R)-3-Hydroxyhexanoyl-[acyl-carrier protein]. (3R)-3-Hydroxyhexanoyl-[acyl-carrier protein] + NADP+ <=> 3-Oxohexanoyl-[acp] + NADPH + H+ (R04953, EC 1.1.1.100). Catalysed by 3-oxoacyl-[acyl-carrier protein] reductase: QWT69_03120, QWT69_04475, QWT69_08825, fabG, QWT69_16875.
7. (3R)-3-Hydroxyhexanoyl-[acyl-carrier protein] => trans-Hex-2-enoyl-[acp]. (3R)-3-Hydroxyhexanoyl-[acyl-carrier protein] <=> trans-Hex-2-enoyl-[acp] + H2O (R04954, EC 4.2.1.59). Catalysed by 3-hydroxyacyl-[acyl-carrier-protein] dehydratase: fabZ.
8. trans-Hex-2-enoyl-[acp] => Hexanoyl-[acp]. Hexanoyl-[acp] + NAD+ <=> trans-Hex-2-enoyl-[acp] + NADH + H+ (R04955, EC 1.3.1.9). Catalysed by enoyl-[acyl-carrier protein] reductase I: QWT69_10370; enoyl-[acyl-carrier protein] reductase II: QWT69_13645. Alternatively: Hexanoyl-[acp] + NADP+ <=> trans-Hex-2-enoyl-[acp] + NADPH + H+ (R04956, EC 1.3.1.10). Catalysed by enoyl-[acyl-carrier protein] reductase I: QWT69_10370.
9. Hexanoyl-[acp] + Malonyl-[acyl-carrier protein] => 3-Oxooctanoyl-[acp]. Hexanoyl-[acp] + Malonyl-[acyl-carrier protein] <=> 3-Oxooctanoyl-[acp] + CO2 + Acyl-carrier protein (R04957, EC 2.3.1.179). Catalysed by 3-oxoacyl-[acyl-carrier-protein] synthase II: fabF.
10. 3-Oxooctanoyl-[acp] => (3R)-3-Hydroxyoctanoyl-[acyl-carrier protein]. (3R)-3-Hydroxyoctanoyl-[acyl-carrier protein] + NADP+ <=> 3-Oxooctanoyl-[acp] + NADPH + H+ (R04536, EC 1.1.1.100). Catalysed by 3-oxoacyl-[acyl-carrier protein] reductase: QWT69_03120, QWT69_04475, QWT69_08825, fabG, QWT69_16875.
11. (3R)-3-Hydroxyoctanoyl-[acyl-carrier protein] => trans-Oct-2-enoyl-[acp]. (3R)-3-Hydroxyoctanoyl-[acyl-carrier protein] <=> trans-Oct-2-enoyl-[acp] + H2O (R04537, EC 4.2.1.59). Catalysed by 3-hydroxyacyl-[acyl-carrier-protein] dehydratase: fabZ.
12. trans-Oct-2-enoyl-[acp] => Octanoyl-[acp]. Octanoyl-[acp] + NAD+ <=> trans-Oct-2-enoyl-[acp] + NADH + H+ (R04958, EC 1.3.1.9). Catalysed by enoyl-[acyl-carrier protein] reductase I: QWT69_10370; enoyl-[acyl-carrier protein] reductase II: QWT69_13645. Alternatively: Octanoyl-[acp] + NADP+ <=> trans-Oct-2-enoyl-[acp] + NADPH + H+ (R04959, EC 1.3.1.10). Catalysed by enoyl-[acyl-carrier protein] reductase I: QWT69_10370.
13. Octanoyl-[acp] + Malonyl-[acyl-carrier protein] => 3-Oxodecanoyl-[acp]. Octanoyl-[acp] + Malonyl-[acyl-carrier protein] <=> 3-Oxodecanoyl-[acp] + CO2 + Acyl-carrier protein (R04960, EC 2.3.1.179). Catalysed by 3-oxoacyl-[acyl-carrier-protein] synthase II: fabF.
14. 3-Oxodecanoyl-[acp] => (3R)-3-Hydroxydecanoyl-[acyl-carrier protein]. (3R)-3-Hydroxydecanoyl-[acyl-carrier protein] + NADP+ <=> 3-Oxodecanoyl-[acp] + NADPH (R04534, EC 1.1.1.100). Catalysed by 3-oxoacyl-[acyl-carrier protein] reductase: QWT69_03120, QWT69_04475, QWT69_08825, fabG, QWT69_16875.
15. (3R)-3-Hydroxydecanoyl-[acyl-carrier protein] => trans-Dec-2-enoyl-[acp]. (3R)-3-Hydroxydecanoyl-[acyl-carrier protein] <=> trans-Dec-2-enoyl-[acp] + H2O (R04535, EC 4.2.1.59). Catalysed by 3-hydroxyacyl-[acyl-carrier-protein] dehydratase: fabZ.
16. trans-Dec-2-enoyl-[acp] => Decanoyl-[acp]. Decanoyl-[acp] + NAD+ <=> trans-Dec-2-enoyl-[acp] + NADH + H+ (R04961, EC 1.3.1.9). Catalysed by enoyl-[acyl-carrier protein] reductase I: QWT69_10370; enoyl-[acyl-carrier protein] reductase II: QWT69_13645. Alternatively: Decanoyl-[acp] + NADP+ <=> trans-Dec-2-enoyl-[acp] + NADPH + H+ (R04962, EC 1.3.1.10). Catalysed by enoyl-[acyl-carrier protein] reductase I: QWT69_10370.
17. Decanoyl-[acp] + Malonyl-[acyl-carrier protein] => 3-Oxododecanoyl-[acp]. Decanoyl-[acp] + Malonyl-[acyl-carrier protein] <=> 3-Oxododecanoyl-[acp] + CO2 + Acyl-carrier protein (R04963, EC 2.3.1.179). Catalysed by 3-oxoacyl-[acyl-carrier-protein] synthase II: fabF.
18. 3-Oxododecanoyl-[acp] => (3R)-3-Hydroxydodecanoyl-[acyl-carrier protein]. (3R)-3-Hydroxydodecanoyl-[acyl-carrier protein] + NADP+ <=> 3-Oxododecanoyl-[acp] + NADPH + H+ (R04964, EC 1.1.1.100). Catalysed by 3-oxoacyl-[acyl-carrier protein] reductase: QWT69_03120, QWT69_04475, QWT69_08825, fabG, QWT69_16875.
19. (3R)-3-Hydroxydodecanoyl-[acyl-carrier protein] => trans-Dodec-2-enoyl-[acp]. (3R)-3-Hydroxydodecanoyl-[acyl-carrier protein] <=> trans-Dodec-2-enoyl-[acp] + H2O (R04965, EC 4.2.1.59). Catalysed by 3-hydroxyacyl-[acyl-carrier-protein] dehydratase: fabZ.
20. trans-Dodec-2-enoyl-[acp] => Dodecanoyl-[acyl-carrier protein]. Dodecanoyl-[acyl-carrier protein] + NAD+ <=> trans-Dodec-2-enoyl-[acp] + NADH + H+ (R04724, EC 1.3.1.9). Catalysed by enoyl-[acyl-carrier protein] reductase I: QWT69_10370; enoyl-[acyl-carrier protein] reductase II: QWT69_13645. Alternatively: Dodecanoyl-[acyl-carrier protein] + NADP+ <=> trans-Dodec-2-enoyl-[acp] + NADPH + H+ (R04725, EC 1.3.1.10). Catalysed by enoyl-[acyl-carrier protein] reductase I: QWT69_10370.
21. Dodecanoyl-[acyl-carrier protein] + Malonyl-[acyl-carrier protein] => 3-Oxotetradecanoyl-[acp]. Dodecanoyl-[acyl-carrier protein] + Malonyl-[acyl-carrier protein] <=> 3-Oxotetradecanoyl-[acp] + CO2 + Acyl-carrier protein (R04726, EC 2.3.1.179). Catalysed by 3-oxoacyl-[acyl-carrier-protein] synthase II: fabF.
22. 3-Oxotetradecanoyl-[acp] => (3R)-3-Hydroxytetradecanoyl-[acyl-carrier protein]. (3R)-3-Hydroxytetradecanoyl-[acyl-carrier protein] + NADP+ <=> 3-Oxotetradecanoyl-[acp] + NADPH + H+ (R04566, EC 1.1.1.100). Catalysed by 3-oxoacyl-[acyl-carrier protein] reductase: QWT69_03120, QWT69_04475, QWT69_08825, fabG, QWT69_16875.
23. (3R)-3-Hydroxytetradecanoyl-[acyl-carrier protein] => trans-Tetradec-2-enoyl-[acp]. (3R)-3-Hydroxytetradecanoyl-[acyl-carrier protein] <=> trans-Tetradec-2-enoyl-[acp] + H2O (R04568, EC 4.2.1.59). Catalysed by 3-hydroxyacyl-[acyl-carrier-protein] dehydratase: fabZ.
24. trans-Tetradec-2-enoyl-[acp] => Tetradecanoyl-[acp]. Tetradecanoyl-[acp] + NAD+ <=> trans-Tetradec-2-enoyl-[acp] + NADH + H+ (R04966, EC 1.3.1.9). Catalysed by enoyl-[acyl-carrier protein] reductase I: QWT69_10370; enoyl-[acyl-carrier protein] reductase II: QWT69_13645. Alternatively: Tetradecanoyl-[acp] + NADP+ <=> trans-Tetradec-2-enoyl-[acp] + NADPH + H+ (R04967, EC 1.3.1.10). Catalysed by enoyl-[acyl-carrier protein] reductase I: QWT69_10370.
25. Tetradecanoyl-[acp] + Malonyl-[acyl-carrier protein] => 3-Oxohexadecanoyl-[acp]. Tetradecanoyl-[acp] + Malonyl-[acyl-carrier protein] <=> 3-Oxohexadecanoyl-[acp] + CO2 + Acyl-carrier protein (R04968, EC 2.3.1.179). Catalysed by 3-oxoacyl-[acyl-carrier-protein] synthase II: fabF.
26. 3-Oxohexadecanoyl-[acp] => (3R)-3-Hydroxypalmitoyl-[acyl-carrier protein]. (3R)-3-Hydroxypalmitoyl-[acyl-carrier protein] + NADP+ <=> 3-Oxohexadecanoyl-[acp] + NADPH + H+ (R04543, EC 1.1.1.100). Catalysed by 3-oxoacyl-[acyl-carrier protein] reductase: QWT69_03120, QWT69_04475, QWT69_08825, fabG, QWT69_16875.
27. (3R)-3-Hydroxypalmitoyl-[acyl-carrier protein] => trans-Hexadec-2-enoyl-[acp]. (3R)-3-Hydroxypalmitoyl-[acyl-carrier protein] <=> trans-Hexadec-2-enoyl-[acp] + H2O (R04544, EC 4.2.1.59). Catalysed by 3-hydroxyacyl-[acyl-carrier-protein] dehydratase: fabZ.
28. trans-Hexadec-2-enoyl-[acp] => Hexadecanoyl-[acp]. Hexadecanoyl-[acp] + NAD+ <=> trans-Hexadec-2-enoyl-[acp] + NADH + H+ (R04969, EC 1.3.1.9). Catalysed by enoyl-[acyl-carrier protein] reductase I: QWT69_10370; enoyl-[acyl-carrier protein] reductase II: QWT69_13645. Alternatively: Hexadecanoyl-[acp] + NADP+ <=> trans-Hexadec-2-enoyl-[acp] + NADPH + H+ (R04970, EC 1.3.1.10). Catalysed by enoyl-[acyl-carrier protein] reductase I: QWT69_10370.

[Reaction sequence 2]
1. Palmitoyl-CoA => trans-Hexadec-2-enoyl-CoA. Palmitoyl-CoA + FAD <=> trans-Hexadec-2-enoyl-CoA + FADH2 (R01279, EC 1.3.8.7). Catalysed by acyl-CoA dehydrogenase: QWT69_01370.
2. trans-Hexadec-2-enoyl-CoA <=> (S)-3-Hydroxyhexadecanoyl-CoA. (S)-3-Hydroxyhexadecanoyl-CoA <=> trans-Hexadec-2-enoyl-CoA + H2O (R04738, EC 4.2.1.17). Catalysed by enoyl-CoA hydratase: QWT69_13690; enoyl-CoA hydratase: QWT69_06005.
3. (S)-3-Hydroxyhexadecanoyl-CoA <=> 3-Oxopalmitoyl-CoA. (S)-3-Hydroxyhexadecanoyl-CoA + NAD+ <=> 3-Oxopalmitoyl-CoA + NADH + H+ (R04737, EC 1.1.1.35). Catalysed by 3-hydroxyacyl-CoA dehydrogenase: QWT69_11050.
4. 3-Oxopalmitoyl-CoA <=> Tetradecanoyl-CoA + Acetyl-CoA. Tetradecanoyl-CoA + Acetyl-CoA <=> CoA + 3-Oxopalmitoyl-CoA (R03991, EC 2.3.1.16). Catalysed by acetyl-CoA acyltransferase: QWT69_01360, QWT69_11045.
5. Tetradecanoyl-CoA => trans-Tetradec-2-enoyl-CoA. Tetradecanoyl-CoA + FAD <=> trans-Tetradec-2-enoyl-CoA + FADH2 (R03990, EC 1.3.8.7). Catalysed by acyl-CoA dehydrogenase: QWT69_01370.
6. trans-Tetradec-2-enoyl-CoA <=> (S)-3-Hydroxytetradecanoyl-CoA. (S)-3-Hydroxytetradecanoyl-CoA <=> trans-Tetradec-2-enoyl-CoA + H2O (R04740, EC 4.2.1.17). Catalysed by enoyl-CoA hydratase: QWT69_13690; enoyl-CoA hydratase: QWT69_06005.
7. (S)-3-Hydroxytetradecanoyl-CoA <=> 3-Oxotetradecanoyl-CoA. (S)-3-Hydroxytetradecanoyl-CoA + NAD+ <=> 3-Oxotetradecanoyl-CoA + NADH (R04739, EC 1.1.1.35). Catalysed by 3-hydroxyacyl-CoA dehydrogenase: QWT69_11050.
8. 3-Oxotetradecanoyl-CoA <=> Lauroyl-CoA + Acetyl-CoA. Lauroyl-CoA + Acetyl-CoA <=> CoA + 3-Oxotetradecanoyl-CoA (R03858, EC 2.3.1.16). Catalysed by acetyl-CoA acyltransferase: QWT69_01360, QWT69_11045.
9. Lauroyl-CoA => 2-trans-Dodecenoyl-CoA. Lauroyl-CoA + FAD <=> 2-trans-Dodecenoyl-CoA + FADH2 (R03857, EC 1.3.8.7). Catalysed by acyl-CoA dehydrogenase: QWT69_01370.
10. 2-trans-Dodecenoyl-CoA <=> (S)-3-Hydroxydodecanoyl-CoA. (S)-3-Hydroxydodecanoyl-CoA <=> 2-trans-Dodecenoyl-CoA + H2O (R04170, EC 4.2.1.17). Catalysed by enoyl-CoA hydratase: QWT69_13690; enoyl-CoA hydratase: QWT69_06005.
11. (S)-3-Hydroxydodecanoyl-CoA <=> 3-Oxododecanoyl-CoA. (S)-3-Hydroxydodecanoyl-CoA + NAD+ <=> 3-Oxododecanoyl-CoA + NADH + H+ (R04741, EC 1.1.1.35). Catalysed by 3-hydroxyacyl-CoA dehydrogenase: QWT69_11050.
12. 3-Oxododecanoyl-CoA <=> Decanoyl-CoA + Acetyl-CoA. Decanoyl-CoA + Acetyl-CoA <=> CoA + 3-Oxododecanoyl-CoA (R04742, EC 2.3.1.16). Catalysed by acetyl-CoA acyltransferase: QWT69_01360, QWT69_11045.
13. Decanoyl-CoA => trans-Dec-2-enoyl-CoA. Decanoyl-CoA + FAD <=> trans-Dec-2-enoyl-CoA + FADH2 (R04754, EC 1.3.8.7). Catalysed by acyl-CoA dehydrogenase: QWT69_01370.
14. trans-Dec-2-enoyl-CoA <=> (S)-Hydroxydecanoyl-CoA. (S)-Hydroxydecanoyl-CoA <=> trans-Dec-2-enoyl-CoA + H2O (R04744, EC 4.2.1.17). Catalysed by enoyl-CoA hydratase: QWT69_13690; enoyl-CoA hydratase: QWT69_06005.
15. (S)-Hydroxydecanoyl-CoA <=> 3-Oxodecanoyl-CoA. (S)-Hydroxydecanoyl-CoA + NAD+ <=> 3-Oxodecanoyl-CoA + NADH + H+ (R04743, EC 1.1.1.35). Catalysed by 3-hydroxyacyl-CoA dehydrogenase: QWT69_11050.
16. 3-Oxodecanoyl-CoA <=> Octanoyl-CoA + Acetyl-CoA. Octanoyl-CoA + Acetyl-CoA <=> CoA + 3-Oxodecanoyl-CoA (R03778, EC 2.3.1.16). Catalysed by acetyl-CoA acyltransferase: QWT69_01360, QWT69_11045.
17. Octanoyl-CoA => trans-Oct-2-enoyl-CoA. Octanoyl-CoA + FAD <=> trans-Oct-2-enoyl-CoA + FADH2 (R03777, EC 1.3.8.7). Catalysed by acyl-CoA dehydrogenase: QWT69_01370.
18. trans-Oct-2-enoyl-CoA <=> (S)-3-Hydroxyoctanoyl-CoA. (S)-3-Hydroxyoctanoyl-CoA <=> trans-Oct-2-enoyl-CoA + H2O (R04746, EC 4.2.1.17). Catalysed by enoyl-CoA hydratase: QWT69_13690; enoyl-CoA hydratase: QWT69_06005.
19. (S)-3-Hydroxyoctanoyl-CoA <=> 3-Oxooctanoyl-CoA. (S)-3-Hydroxyoctanoyl-CoA + NAD+ <=> 3-Oxooctanoyl-CoA + NADH + H+ (R04745, EC 1.1.1.35). Catalysed by 3-hydroxyacyl-CoA dehydrogenase: QWT69_11050.
20. 3-Oxooctanoyl-CoA <=> Hexanoyl-CoA + Acetyl-CoA. Hexanoyl-CoA + Acetyl-CoA <=> CoA + 3-Oxooctanoyl-CoA (R04747, EC 2.3.1.16). Catalysed by acetyl-CoA acyltransferase: QWT69_01360, QWT69_11045.
21. Hexanoyl-CoA => trans-Hex-2-enoyl-CoA. Hexanoyl-CoA + FAD <=> trans-Hex-2-enoyl-CoA + FADH2 (R04751, EC 1.3.8.1, 1.3.8.7). Catalysed by butyryl-CoA dehydrogenase: QWT69_02290; acyl-CoA dehydrogenase: QWT69_01370.
22. trans-Hex-2-enoyl-CoA <=> (S)-Hydroxyhexanoyl-CoA. (S)-Hydroxyhexanoyl-CoA <=> trans-Hex-2-enoyl-CoA + H2O (R04749, EC 4.2.1.17). Catalysed by enoyl-CoA hydratase: QWT69_13690.
23. (S)-Hydroxyhexanoyl-CoA <=> 3-Oxohexanoyl-CoA. (S)-Hydroxyhexanoyl-CoA + NAD+ <=> 3-Oxohexanoyl-CoA + NADH + H+ (R04748, EC 1.1.1.35). Catalysed by 3-hydroxyacyl-CoA dehydrogenase: QWT69_11050.
24. 3-Oxohexanoyl-CoA <=> Butanoyl-CoA + Acetyl-CoA. Acetyl-CoA + Butanoyl-CoA <=> CoA + 3-Oxohexanoyl-CoA (R01177, EC 2.3.1.16, 2.3.1.9). Catalysed by acetyl-CoA C-acetyltransferase: QWT69_02270, QWT69_08675; acetyl-CoA acyltransferase: QWT69_01360, QWT69_11045.
25. Butanoyl-CoA <=> Crotonoyl-CoA. Butanoyl-CoA + FAD <=> FADH2 + Crotonoyl-CoA (R01175, EC 1.3.8.1, 1.3.8.7). Catalysed by butyryl-CoA dehydrogenase: QWT69_02290; acyl-CoA dehydrogenase: QWT69_01370.
26. Crotonoyl-CoA <=> (S)-3-Hydroxybutanoyl-CoA. (S)-3-Hydroxybutanoyl-CoA <=> Crotonoyl-CoA + H2O (R03026, EC 4.2.1.17). Catalysed by enoyl-CoA hydratase: QWT69_13690; enoyl-CoA hydratase: QWT69_06005.
27. (S)-3-Hydroxybutanoyl-CoA <=> Acetoacetyl-CoA. (S)-3-Hydroxybutanoyl-CoA + NAD+ <=> Acetoacetyl-CoA + NADH + H+ (R01975, EC 1.1.1.35). Catalysed by 3-hydroxyacyl-CoA dehydrogenase: QWT69_11050.
28. Acetoacetyl-CoA <=> Acetyl-CoA. 2 Acetyl-CoA <=> CoA + Acetoacetyl-CoA (R00238, EC 2.3.1.16, 2.3.1.9). Catalysed by acetyl-CoA C-acetyltransferase: QWT69_02270, QWT69_08675; acetyl-CoA acyltransferase: QWT69_01360, QWT69_11045.

[Reaction sequence 3 (genes listed for only part of it)]
1. Acetyl-CoA => Malonyl-CoA. ATP + Acetyl-CoA + HCO3- <=> ADP + Orthophosphate + Malonyl-CoA (R00742, EC 6.4.1.2). Catalysed by acetyl-CoA carboxylase, biotin carboxylase subunit: accC (QWT69_07205), QWT69_09620; acetyl-CoA carboxylase carboxyl transferase subunit alpha: QWT69_05670; acetyl-CoA carboxylase carboxyl transferase subunit beta: accD (QWT69_05665); acetyl-CoA carboxylase biotin carboxyl carrier protein: accB (QWT69_07200), QWT69_09615.
2. Malonyl-CoA => Malonyl-[acyl-carrier protein]. Malonyl-CoA + Acyl-carrier protein <=> CoA + Malonyl-[acyl-carrier protein] (R01626, EC 2.3.1.39). Catalysed by [acyl-carrier-protein] S-malonyltransferase: fabD (QWT69_09305).
3. From the substrate of step 1: Acetyl-CoA => Acetyl-[acyl-carrier protein]. Reaction R01624. No gene is listed for this step.
4. Acetyl-[acyl-carrier protein] + Malonyl-[acyl-carrier protein] => Acetoacetyl-[acp]. Reaction R04355 (fabF), as in step 1 of reaction sequence 1.
* Alternative to steps 3-4: Acetyl-CoA + Malonyl-[acyl-carrier protein] => Acetoacetyl-[acp]. Acetyl-CoA + Malonyl-[acyl-carrier protein] <=> Acetoacetyl-[acp] + CoA + CO2 (R10707, EC 2.3.1.180). Catalysed by 3-oxoacyl-[acyl-carrier-protein] synthase III: QWT69_04465, QWT69_04665.

[Further reactions]
* Hexadecanoic acid => Palmitoyl-CoA. ATP + Hexadecanoic acid + CoA <=> AMP + Palmitoyl-CoA + Diphosphate (R01280, EC 6.2.1.3). Catalysed by long-chain-fatty-acid---CoA ligase: QWT69_04230, QWT69_05995.
* Hexadecanoyl-[acp] => 3-Oxostearoyl-[acp]. Hexadecanoyl-[acp] + Malonyl-[acyl-carrier protein] <=> 3-Oxostearoyl-[acp] + Acyl-carrier protein + CO2 (R07762, EC 2.3.1.179). Catalysed by 3-oxoacyl-[acyl-carrier-protein] synthase II: fabF.
* 3-Oxostearoyl-[acp] => (3R)-3-Hydroxyoctadecanoyl-[acyl-carrier protein]. 3-Oxostearoyl-[acp] + NADPH + H+ <=> (3R)-3-Hydroxyoctadecanoyl-[acyl-carrier protein] + NADP+ (R07763, EC 1.1.1.100). Catalysed by 3-oxoacyl-[acyl-carrier protein] reductase: QWT69_03120, QWT69_04475, QWT69_08825, fabG, QWT69_16875.
* (3R)-3-Hydroxyoctadecanoyl-[acyl-carrier protein] => (2E)-Octadecenoyl-[acp]. (3R)-3-Hydroxyoctadecanoyl-[acyl-carrier protein] <=> (2E)-Octadecenoyl-[acp] + H2O (R07764, EC 2.3.1.-, 4.2.1.-). Catalysed by 3-hydroxyacyl-[acyl-carrier-protein] dehydratase: fabZ.
* (2E)-Octadecenoyl-[acp] => Octadecanoyl-[acyl-carrier protein]. (2E)-Octadecenoyl-[acp] + NADH + H+ <=> Octadecanoyl-[acyl-carrier protein] + NAD+ (R07765, EC 1.3.1.9). Catalysed by enoyl-[acyl-carrier protein] reductase I: QWT69_10370; enoyl-[acyl-carrier protein] reductase II: QWT69_13645.

This pathway is Fatty acid metabolism - Sporosarcina oncorhynchi.
KEGG pathway sow01212
Class: Pathway map

[Modules complete in this genome]
* beta-Oxidation, acyl-CoA synthesis (M00086)
* Fatty acid biosynthesis, initiation (M00082)
* Fatty acid biosynthesis, elongation (M00083)
* beta-Oxidation (M00087)
